testNP (npalominos/unidad-de-investigacion-1): Valine, leucine and isoleucine degradation
Organism: Pseudomonas syringae
8 reactions.
The model file names no subsystems; reactions are grouped by the subsystem or pathway that their identifiers have in BiGG, VMH, KEGG or MetaCyc, so a group may be only a fragment of its pathway.

1. 2 oxoisovalerate dehydrogenase acylating 4 methyl 2 oxopentaoate (OIVD1r), EC 1.2.1, 1.2.1.25
   CO2 + Isovaleryl_CoA + Nicotinamide adenine dinucleotide reduced <=> 4 Methyl 2 oxopentanoate + Coenzyme_A + NAD+  (cytosol)

2. 2 oxoisovalerate dehydrogenase acylating 3 methyl 2 oxobutanoate (OIVD2), EC 1.2.1.25
   CO2 + Isobutyryl_CoA + Nicotinamide adenine dinucleotide reduced => 3 Methyl 2 oxobutanoate + Coenzyme_A + NAD+  (cytosol)

3. 3 hydroxyacyl CoA dehydratase 3 hydroxyisobutyryl CoA mitochondria (ECOAH12), EC 4.2.1.17
   (S)-3-Hydroxyisobutyryl-CoA => 2-Methylprop-2-enoyl-CoA + H2O  (cytosol)

4. 2 Methylacetyl CoA thiolase (MACCOAT), EC 2.3.1.16, 2.3.1.9
   Acetyl_CoA + Propanoyl_CoA => 2-Methyl-3-acetoacetyl-CoA + Coenzyme_A  (cytosol)

5. 3 hydroxyacyl CoA dehydrogenase 2 Methylacetoacetyl CoA (HACD9), EC 1.1.1.178, 1.1.1.35
   2-Methyl-3-acetoacetyl-CoA + H + Nicotinamide adenine dinucleotide reduced <=> (S)-3-Hydroxy-2-methylbutyryl-CoA + NAD+  (cytosol)

6. 2 Methylprop 2 enoyl CoA 2 Methylbut 2 enoyl CoA (ECOAH9ir), EC 4.2.1.17
   (S)-3-Hydroxy-2-methylbutyryl-CoA => trans-2-Methylbut-2-enoyl-CoA + H2O  (cytosol)

7. acyl CoA dehydrogenase 2 Methyl butanoyl CoA (ACOADH1), EC 1.3.99.3
   trans-2-Methylbut-2-enoyl-CoA + FADH2 => 2 Methylbutanoyl CoA + FAD  (cytosol)

8. 2 oxoisovalerate dehydrogenase acylating 3 methyl 2 oxopentanoate (OIVD3), EC 1.2.1, 1.2.1.25
   2 Methylbutanoyl CoA + CO2 + Nicotinamide adenine dinucleotide reduced => S 3 Methyl 2 oxopentanoate + Coenzyme_A + NAD+  (cytosol)